One subsystem of blankName (saracardoso/Metabolic_Models), a genome-scale metabolic model of Homo sapiens: 230 reactions and 97 genes (part 2 of 2).

116. MAR01685, EC 1.14.13.15
   5beta-cholestane-3alpha,7alpha,26-triol + NADP+ → 3alpha,7alpha-dihydroxy-5beta-cholestan-26-al + H+ + NADPH  (mitochondria)
   Genes: CYP27A1
   Evidence: PMID 1708392, 9660774
   MetaNetX MNXR124750 Closed in the default model.

117. MAR01693, EC 1.14.13.15
   3alpha,7alpha-dihydroxy-5beta-cholestan-26-al + NADPH + O2 → 3alpha,7alpha-dihydroxy-5beta-cholestanate + H2O + NADP+  (mitochondria)
   Genes: CYP27A1
   Evidence: PMID 1708392, 9660774
   KEGG R08760; MetaNetX MNXR105423, MNXR124749

118. RE1807M, EC 1.14.13.67
   3alpha,7alpha-dihydroxy-5beta-cholestan-26-al + H2O + NADP+ → 3alpha,7alpha-dihydroxy-5beta-cholestanate + 2 H+ + NADPH  (mitochondria)
   Genes: CYP27A1
   Evidence: PMID 9660774
   MetaNetX MNXR103542 Closed in the default model.

119. 5-Beta-Cytochrome P450, Family 27, Subfamily A, Polypeptide 1, EC 1.14.13.15
   5beta-cholestane-3alpha,7alpha,26-triol + H+ + NADPH + O2 → 3alpha,7alpha-dihydroxy-5beta-cholestan-26-al + 2 H2O + NADP+  (mitochondria)
   Genes: CYP27A1
   MetaNetX MNXR102269

120. RE1804M, EC 1.5.3.11
   5beta-cholestane-3alpha,7alpha,26-triol + NAD+ → 3alpha,7alpha-dihydroxy-5beta-cholestan-26-al + H+ + NADH  (mitochondria)
   Genes: CYP27A1
   Evidence: PMID 9660774 Closed in the default model.

121. MAR01687, EC 1.14.15.15
   5beta-cholestane-3alpha,7alpha-diol + H+ + NADPH + O2 → 5beta-cholestane-3alpha,7alpha,27-triol + H2O + NADP+  (mitochondria)
   Genes: CYP27A1
   Evidence: PMID 11454857 Closed in the default model.

122. MAR01689, EC 1.14.15.15
   5beta-cholestane-3alpha,7alpha,27-triol + NAD+ → 3alpha,7alpha-dihydroxy-5beta-cholestan-27-al + H+ + NADH  (mitochondria)
   Genes: CYP27A1
   Evidence: PMID 9660774 Closed in the default model.

123. MAR01691, EC 1.14.13.15
   3alpha,7alpha-dihydroxy-5beta-cholestan-27-al + H2O + NADP+ → 3alpha,7alpha-dihydroxy-5beta-cholestanate + 2 H+ + NADPH  (mitochondria)
   Genes: CYP27A1
   Evidence: PMID 9660774
   MetaNetX MNXR103542 Closed in the default model.

124. MAR01699, EC 6.2.1.28, 6.2.1.7
   3alpha,7alpha-dihydroxy-5beta-cholestanate + ATP + CoA → 25(R)DHCA-CoA + AMP + PPi  (endoplasmic reticulum)
   Genes: SLC27A5 or SLC27A2
   Evidence: PMID 10198260, 12543708, 3183523
   KEGG R08738; MetaNetX MNXR105206, MNXR108935 Closed in the default model.

125. MAR01700, EC 6.2.1.28, 6.2.1.7
   3alpha,7alpha-dihydroxy-5beta-cholestanate + ATP + CoA → 25(R)DHCA-CoA + AMP + PPi  (peroxisome)
   Genes: SLC27A5 or SLC27A2
   Evidence: PMID 10198260, 12543708, 3183523
   KEGG R08738; MetaNetX MNXR105206, MNXR108935

126. MAR01703, EC 5.1.99.4
   25(R)DHCA-CoA → 25(S)DHCA-CoA  (peroxisome)
   Genes: AMACR
   Evidence: PMID 7649182, 11060344, 10655068
   KEGG R08739; MetaNetX MNXR124748 Closed in the default model.

127. MAR01704, EC 1.17.99.3
   25(S)DHCA-CoA + O2 → 3alpha,7alpha-dihydroxy-5beta-cholest-24-enoyl-CoA + H2O2  (peroxisome)
   Genes: ACOX2
   Evidence: PMID 8943006, 8387517
   MetaNetX MNXR124227 Closed in the default model.

128. MAR01706, EC 4.2.1.107
   3alpha,7alpha-dihydroxy-5beta-cholest-24-enoyl-CoA + H2O → (24R,25R)3alpha,7alpha,24-trihydroxy-5beta-cholestanoyl-CoA  (peroxisome)
   Genes: ACAA1 and EHHADH and HSD17B4
   Evidence: PMID 8902629
   KEGG R04809; MetaNetX MNXR123029

129. MAR01708, EC 4.2.1.107
   (24R,25R)3alpha,7alpha,24-trihydroxy-5beta-cholestanoyl-CoA + NAD+ → 3alpha,7alpha-dihydroxy-24-oxo-5beta-cholestanoyl coa + H+ + NADH  (peroxisome)
   Genes: ACAA1 and EHHADH and HSD17B4
   Evidence: PMID 8902629
   KEGG R04810; MetaNetX MNXR124228

130. MAR01710, EC 2.3.1.176, 2.3.1.154
   3alpha,7alpha-dihydroxy-24-oxo-5beta-cholestanoyl coa + CoA → chenodeoxycholoyl-CoA + propanoyl-CoA  (peroxisome)
   Genes: ACAA1 or SCP2 or MYO5B
   Evidence: PMID 1703300, 10706581
   KEGG R04811; MetaNetX MNXR109135

131. MAR01720, EC 2.3.1.65
   chenodeoxycholoyl-CoA + taurine → CoA + taurochenodeoxycholate  (peroxisome)
   Genes: BAAT
   Evidence: PMID 12810727, 6884990
   KEGG R08745; MetaNetX MNXR96207

132. Bile Acid Coenzyme A: Amino Acid N-Acyltransferase, EC 2.3.1.65
   chenodeoxycholoyl-CoA + glycine → CoA + glycochenodeoxycholate  (peroxisome)
   Genes: BAAT
   MetaNetX MNXR96205 Closed in the default model.

133. Hydroxysteroid (17-Beta) Dehydrogenase 4
   (24R,25R)3alpha,7alpha,24-trihydroxy-5beta-cholestanoyl-CoA + 2 H+ + 2 NADPH + O2 → 3alpha,7alpha-dihydroxy-5beta-cholest-24-enoyl-CoA + 3 H2O + 2 NADP+  (peroxisome)
   Genes: HSD17B4
   MetaNetX MNXR100718

134. Acyl-Coenzyme A Oxidase 2, Branched Chain, EC 1.3.3.6
   3alpha,7alpha-dihydroxy-5beta-cholest-24-enoyl-CoA + FADH2 + 0.5 O2 → (24R,25R)3alpha,7alpha,24-trihydroxy-5beta-cholestanoyl-CoA + FAD  (peroxisome)
   Genes: ACOX2
   Evidence: PMID 11181649
   MetaNetX MNXR95389 Closed in the default model.

135. Peroxisomal Thiolase 2, EC 2.7.7.4
   7 3alpha,7alpha-dihydroxy-5beta-cholest-24-enoyl-CoA + 3 CO2 + 8 CoA + 2 H2O → 8 propanoyl-CoA + 7 Chenodeoxyglycocholoyl Coenzyme A  (peroxisome)
   Genes: SCP2
   Evidence: PMID 1703300
   MetaNetX MNXR104295

136. Bile Acid Coenzyme A: Amino Acid N-Acyltransferase, EC 2.3.1.65
   glycine + Chenodeoxyglycocholoyl Coenzyme A → CoA + glycochenodeoxycholate  (peroxisome)
   Genes: BAAT
   MetaNetX MNXR96204

137. Alpha-Methylacyl Coenzyme A Racemase (Reductase), EC 5.1.99.4
   25(R)DHCA-CoA + 0.5 O2 → 3alpha,7alpha-dihydroxy-5beta-cholest-24-enoyl-CoA + H2O  (peroxisome)
   Genes: AMACR
   MetaNetX MNXR95798

138. Propionyl Coenzyme A C2-Trimethyltridecanoyltransferase, EC 2.3.1.154
   25(R)DHCA-CoA + CoA + O2 → chenodeoxycholoyl-CoA + H2O + propanoyl-CoA  (peroxisome)
   Genes: SCP2
   Evidence: PMID 10706581
   MetaNetX MNXR103560

139. MAR01727, EC 6.2.1.7
   AMP + chenodeoxycholoyl-CoA + PPi → ATP + chenodiol + CoA  (endoplasmic reticulum)
   Genes: SLC27A5 or SLC27A2
   Evidence: PMID 10749848, 10884298, 15026425, 438652, 6173037
   KEGG R08743; MetaNetX MNXR103559, MNXR105363 Closed in the default model.

140. MAR01735, EC 1.14.13.98
   cholesterol + H+ + NADPH + O2 → 24-hydroxycholesterol + H2O + NADP+  (cytosol)
   Genes: CYP46A1
   Evidence: PMID 14640697, 10377398
   KEGG R07207; MetaNetX MNXR124223

141. MAR01737, EC 1.14.13.99
   24-hydroxycholesterol + H+ + NADPH + O2 → cholest-5-ene-3beta,7alpha,24(S)-triol + H2O + NADP+  (cytosol)
   Genes: CYP39A1
   Evidence: PMID 10748047
   MetaNetX MNXR124735 Closed in the default model.

142. MAR01738, EC 1.1.1.181
   cholest-5-ene-3beta,7alpha,24(S)-triol + NAD+ → 4-cholesten-7alpha,24(S)-diol-3-one + H+ + NADH  (cytosol)
   Genes: HSD3B7
   Evidence: PMID 12679481, 11067870
   MetaNetX MNXR124761 Closed in the default model.

143. MAR01739, EC 1.14.13.95
   4-cholesten-7alpha,24(S)-diol-3-one + H+ + NADPH + O2 → 4-cholesten-7alpha,12alpha,24(S)-triol-3-one + H2O + NADP+  (cytosol)
   Genes: CYP8B1
   Evidence: PMID 10051404
   MetaNetX MNXR124751 Closed in the default model.

144. MAR01740, EC 1.3.1.3
   4-cholesten-7alpha,12alpha,24(S)-triol-3-one + H+ + NADPH → 5beta-cholestan-7alpha,12alpha,24(S)-triol-3-one + NADP+  (cytosol)
   Genes: AKR1D1
   Evidence: PMID 7508385
   MetaNetX MNXR124230 Closed in the default model.

145. MAR01742, EC 1.1.1.50
   5beta-cholestan-7alpha,12alpha,24(S)-triol-3-one + H+ + NADPH → 5beta-cholestan-3alpha,7alpha,12alpha,24(S)-tetrol + NADP+  (cytosol)
   Genes: AKR1C4
   Evidence: PMID 11158055
   MetaNetX MNXR124232 Closed in the default model.

146. MAR01741, EC 1.3.1.3
   4-cholesten-7alpha,24(S)-diol-3-one + H+ + NADPH → 5beta-cholestan-7alpha,24(S)-diol-3-one + NADP+  (cytosol)
   Genes: AKR1D1
   Evidence: PMID 7508385
   MetaNetX MNXR124229 Closed in the default model.

147. MAR01743, EC 1.1.1.50
   5beta-cholestan-7alpha,24(S)-diol-3-one + H+ + NADPH → 5beta-cholestan-3alpha,7alpha,24(S)-triol + NADP+  (cytosol)
   Genes: AKR1C4
   Evidence: PMID 11158055
   MetaNetX MNXR124231 Closed in the default model.

148. MAR01746, EC 1.14.13.15
   5beta-cholestan-3alpha,7alpha,12alpha,24(S)-tetrol + H+ + NADPH + O2 → 5beta-cholestan-3alpha,7alpha,12alpha,24(S),27-pentol + H2O + NADP+  (mitochondria)
   Genes: CYP27A1
   Evidence: PMID 1708392, 2019602, 9660774
   MetaNetX MNXR124760 Closed in the default model.

149. MAR01748, EC 1.14.13.15
   5beta-cholestan-3alpha,7alpha,12alpha,24(S),27-pentol + H+ + NADPH + O2 → 3alpha,7alpha,12alpha,24(S)-tetrahydroxy-5beta-cholestan-27-al + 2 H2O + NADP+  (mitochondria)
   Genes: CYP27A1
   Evidence: PMID 1708392, 9660774
   MetaNetX MNXR124759 Closed in the default model.

150. MAR01750, EC 1.14.13.15
   3alpha,7alpha,12alpha,24(S)-tetrahydroxy-5beta-cholestan-27-al + NADPH + O2 → H2O + NADP+ + tetraHCA  (mitochondria)
   Genes: CYP27A1
   Evidence: PMID 1708392, 9660774
   MetaNetX MNXR124753 Closed in the default model.

151. MAR01747, EC 1.14.13.15
   5beta-cholestan-3alpha,7alpha,24(S)-triol + H+ + NADPH + O2 → 5beta-cholestan-3alpha,7alpha,24(S),27-tetrol + H2O + NADP+  (mitochondria)
   Genes: CYP27A1
   Evidence: PMID 1708392, 2019602, 9660774
   MetaNetX MNXR124762 Closed in the default model.

152. MAR01749, EC 1.14.13.15
   5beta-cholestan-3alpha,7alpha,24(S),27-tetrol + H+ + NADPH + O2 → 3alpha,7alpha,24(S)-trihydroxy-5beta-cholestan-27-al + 2 H2O + NADP+  (mitochondria)
   Genes: CYP27A1
   Evidence: PMID 1708392, 9660774
   MetaNetX MNXR124754 Closed in the default model.

153. MAR01751, EC 1.14.13.15
   3alpha,7alpha,24(S)-trihydroxy-5beta-cholestan-27-al + NADPH + O2 → 3,7,24THCA + H2O + NADP+  (mitochondria)
   Genes: CYP27A1
   Evidence: PMID 1708392, 9660774
   MetaNetX MNXR124757 Closed in the default model.

154. MAR01754, EC 6.2.1.7
   ATP + CoA + tetraHCA → 25(R)TetraHCA-CoA + AMP + PPi  (cytosol)
   Genes: SLC27A5 or SLC27A2
   Evidence: PMID 10479480, 10749848, 11980911
   MetaNetX MNXR124755 Closed in the default model.

155. MAR01756, EC 6.2.1.7
   3,7,24THCA + ATP + CoA → 3,7,24THCA-CoA + AMP + PPi  (cytosol)
   Genes: SLC27A5 or SLC27A2
   Evidence: PMID 10479480, 10749848, 11980911
   MetaNetX MNXR124752 Closed in the default model.

156. MAR01760, EC 5.1.99.4
   25(R)TetraHCA-CoA → (24R,25R)3alpha,7alpha,12alpha,24-tetrahydroxy-5beta-cholestanoyl-CoA  (peroxisome)
   Genes: AMACR
   Evidence: PMID 7649182, 11060344, 10655068
   MetaNetX MNXR124758 Closed in the default model.

157. MAR01761, EC 5.1.99.4
   3,7,24THCA-CoA → (24R,25R)3alpha,7alpha,24-trihydroxy-5beta-cholestanoyl-CoA  (peroxisome)
   Genes: AMACR
   Evidence: PMID 7649182, 11060344, 10655068
   MetaNetX MNXR124756 Closed in the default model.

158. MAR01762, EC 1.14.13.15
   cholesterol + H+ + NADPH + O2 → 27-hydroxycholesterol + H2O + NADP+  (mitochondria)
   Genes: CYP27A1
   Evidence: PMID 1708392
   KEGG R01452; MetaNetX MNXR121070 Closed in the default model.

159. MAR01765, EC 1.14.13.100
   27-hydroxycholesterol + H+ + NADPH + O2 → cholest-5-ene-3beta,7alpha,27-triol + H2O + NADP+  (cytosol)
   Genes: CYP7B1
   Evidence: PMID 10588945
   KEGG R07372; MetaNetX MNXR124727 Closed in the default model.

160. MAR01766, EC 1.1.1.181
   cholest-5-ene-3beta,7alpha,27-triol + NAD+ → 4-cholesten-7alpha,27-diol-3-one + H+ + NADH  (cytosol)
   Genes: HSD3B7
   Evidence: PMID 12679481, 11067870
   MetaNetX MNXR124763 Closed in the default model.

161. MAR01767, EC 1.14.13.95
   4-cholesten-7alpha,27-diol-3-one + H+ + NADPH + O2 → 4-cholesten-7alpha,12alpha,27-triol-3-one + H2O + NADP+  (cytosol)
   Genes: CYP8B1
   Evidence: PMID 10051404
   MetaNetX MNXR124764 Closed in the default model.

162. MAR01768, EC 1.3.1.3
   4-cholesten-7alpha,12alpha,27-triol-3-one + H+ + NADPH → 5beta-cholestan-7alpha,12alpha,27-triol-3-one + NADP+  (cytosol)
   Genes: AKR1D1
   Evidence: PMID 7508385
   MetaNetX MNXR124234 Closed in the default model.

163. MAR01770, EC 1.1.1.50
   5beta-cholestan-7alpha,12alpha,27-triol-3-one + H+ + NADPH → 5beta-cholestane-3alpha,7alpha,12alpha,26-tetrol + NADP+  (cytosol)
   Genes: AKR1C4
   Evidence: PMID 11158055
   MetaNetX MNXR124233 Closed in the default model.

164. MAR01769, EC 1.3.1.3
   4-cholesten-7alpha,27-diol-3-one + H+ + NADPH → 5beta-cholestan-7alpha,27-diol-3-one + NADP+  (cytosol)
   Genes: AKR1D1
   Evidence: PMID 7508385
   MetaNetX MNXR124235 Closed in the default model.

165. MAR01771, EC 1.1.1.50
   5beta-cholestan-7alpha,27-diol-3-one + H+ + NADPH → 5beta-cholestane-3alpha,7alpha,26-triol + NADP+  (cytosol)
   Genes: AKR1C4
   Evidence: PMID 11158055
   MetaNetX MNXR124236 Closed in the default model.

166. MAR01776, EC 1.14.99.38
   cholesterol + H+ + NADPH + O2 → 25-hydroxycholesterol + H2O + NADP+  (endoplasmic reticulum)
   Genes: CH25H
   Evidence: PMID 9852097
   Rhea 46133, 46132; MetaNetX MNXR96660

167. MAR01777, EC 1.14.13.100
   25-hydroxycholesterol + H+ + NADPH + O2 → cholest-5-ene-3beta,7alpha,25-triol + H2O + NADP+  (endoplasmic reticulum)
   Genes: CYP7B1
   Evidence: PMID 10588945
   KEGG R07209; MetaNetX MNXR124732 Closed in the default model.

168. Cholest-5-Ene-3Beta, 7Alpha-Diol:NAD+ 3-Oxidoreductase Bile Acid Biosynthesis, EC 1.1.1.181
   25-hydroxycholesterol + NADP+ → 7alpha-hydroxycholest-4-en-3-one + H+ + NADPH  (endoplasmic reticulum)
   Genes: HSD3B7
   Evidence: PMID 12679481
   MetaNetX MNXR105366 Closed in the default model.

169. MAR01781, EC 1.14.99.38
   cholesterol + H+ + NADPH + O2 → 20-hydroxycholesterol + H2O + NADP+  (endoplasmic reticulum)
   Genes: CH25H
   Evidence: PMID 9852097
   MetaNetX MNXR96660 Closed in the default model.

170. MAR01783, EC 1.1.1.145, 5.3.3.1
   20-hydroxycholesterol + NAD+ → 7alpha-hydroxycholest-4-en-3-one + H+ + NADH  (endoplasmic reticulum)
   Genes: HSD3B1 or HSD3B2
   Evidence: PMID 11067870, 11454857, 10599696, 1401999
   MetaNetX MNXR100731 Closed in the default model.

171. MAR01784, EC 1.14.99.38
   cholesterol + H+ + NADPH + O2 → 26-hydroxycholesterol + H2O + NADP+  (mitochondria)
   Genes: CH25H
   Evidence: PMID 9852097
   Rhea 43837, 43836; KEGG R08505; MetaNetX MNXR96660 Closed in the default model.

172. RE2814M, EC 3.5.1.14
   26-hydroxycholesterol + NAD+ → H+ + NADH + 7alpha-hydroxycholest-4-en-3-one  (mitochondria)
   MetaNetX MNXR103726 Closed in the default model.

173. Steroid Delta-Isomerase, EC 5.3.3.1
   NAD+ + 20-hydroxycholesterol ⇌ H+ + NADH + 7alpha-hydroxycholest-4-en-3-one  (mitochondria)
   Genes: HSD3B1 or HSD3B2
   Evidence: PMID 10599696, 11067870, 11454857, 1401999
   MetaNetX MNXR103539

174. 3Alpha-Hydroxysteroid 3-Dehydrogenase (Si-Specific), EC 1.1.1.50
   5beta-cholestane-3alpha,7alpha-diol + 2 NADP+ ⇌ 2 H+ + 2 NADPH + 7alpha-hydroxycholest-4-en-3-one  (mitochondria)
   Evidence: PMID 11454857
   MetaNetX MNXR103545

175. MAR01785, EC 1.14.99.38
   cholesterol + H+ + NADPH + O2 → 26-hydroxycholesterol + H2O + NADP+  (endoplasmic reticulum)
   Genes: CH25H
   Evidence: PMID 9852097
   Rhea 43837, 43836; KEGG R08505; MetaNetX MNXR96660 Closed in the default model.

176. MAR01787
   26-hydroxycholesterol + NAD+ → 7alpha-hydroxycholest-4-en-3-one + H+ + NADH  (endoplasmic reticulum)
   MetaNetX MNXR103726 Closed in the default model.

177. Oxysterol 7Alpha-Hydroxylase
   26-hydroxycholesterol + H+ + NADPH + O2 → H2O + NADP+ + cholest-5-ene-3beta,7alpha,27-triol  (endoplasmic reticulum)
   Genes: CYP7B1
   MetaNetX MNXR102296 Closed in the default model.

178. MAR01786, EC 1.14.99.38
   cholesterol + H+ + NADPH + O2 → 26-hydroxycholesterol + H2O + NADP+  (cytosol)
   Genes: CH25H
   Evidence: PMID 9852097
   Rhea 43837, 43836; KEGG R08505; MetaNetX MNXR96660

179. MAR01797, EC 1.14.13.-
   26-hydroxycholesterol + H+ + NADPH + O2 → cholest-5-ene-3beta,7alpha,27-triol + H2O + NADP+  (cytosol)
   Genes: CYP2E1 or CYP27A1
   Evidence: PMID 11181760, 11067870, 11454857
   KEGG R07372; MetaNetX MNXR102296 Closed in the default model.

180. MAR01802, EC 1.14.13.-
   5beta-cholestan-3alpha,7alpha,12alpha-triol + H+ + NADPH + O2 → 5beta-cholestane-3alpha,7alpha,12alpha,27-tetraol + H2O + NADP+  (mitochondria)
   Genes: CYP2E1 or CYP27A1
   Evidence: PMID 9660774, 9660774, 9210654
   KEGG R04807 Closed in the default model.

181. MAR01810, EC 1.14.13.67
   5beta-cholestan-3alpha,7alpha,12alpha-triol + H+ + NADPH + O2 → 5beta-cholestane-3alpha,7alpha,12alpha,25-tetrol + H2O + NADP+  (endoplasmic reticulum)
   Genes: CYP3A4
   Evidence: PMID 11454857, 9931427, 10706592
   MetaNetX MNXR103541 Closed in the default model.

182. MAR01811, EC 1.14.13.15
   5beta-cholestane-3alpha,7alpha,12alpha,25-tetrol + H+ + NADPH + O2 → 5beta-cholestane-3alpha,7alpha,12alpha,24s,25-pentol + H2O + NADP+  (endoplasmic reticulum)
   Genes: CYP27A1
   Evidence: PMID 11454857
   MetaNetX MNXR103543 Closed in the default model.

183. MAR01813, EC 1.1.1.-
   3alpha,7alpha,12alpha,25-tetrahydroxy-5beta-cholestane-24-one + H+ + NADPH → 5beta-cholestane-3alpha,7alpha,12alpha,24s,25-pentol + NADP+  (endoplasmic reticulum)
   Genes: HSD17B14 or HSD3B7 or DHRS2 or HTATIP2 or RDH10 or MDH1B or RDH12 or CBR4 or CTBP1 or RDH13 or BDH2 or HSD11B1L or SDR9C7 or SDR16C5 or HSD11B2 or SDR42E2 or SDR42E1 or WWOX or AKR1C1 or ADH5 or AKR1B10 or HSD17B11 or AKR1C4 or HSD17B8 or AKR1B15 or RDH14
   Evidence: PMID 9931427, 10706592
   MetaNetX MNXR103706 Closed in the default model.

184. MAR01831, EC 1.14.13.17
   cholate + H2O + NADP+ → 3alpha,12alpha-dihydroxy-5beta-cholanate + H+ + NADPH + O2  (endoplasmic reticulum)
   Genes: CYP7A1
   Evidence: PMID 12393855, 11344576 Closed in the default model.

185. MAR01833, EC 6.2.1.7
   3alpha,12alpha-dihydroxy-5beta-cholanate + ATP + CoA → AMP + deoxycholoyl-CoA + PPi  (endoplasmic reticulum)
   Genes: SLC27A5 or SLC27A2
   Evidence: PMID 6639941
   MetaNetX MNXR103707 Closed in the default model.

186. UDP-Glucuronosyltransferase (UGT) ER (deoxycholic acid), EC 2.4.1.17
   3alpha,12alpha-dihydroxy-5beta-cholanate + UDP-glucuronate → UDP + Deoxycholic acid-24glucuronide, CDA-24G  (endoplasmic reticulum)
   Genes: UGT2B7 or UGT2A1
   Evidence: PMID 23756265, 21995321 Closed in the default model.

187. UDP-Glucuronosyltransferase (UGT) ER (deoxycholic acid), EC 2.4.1.17
   3alpha,12alpha-dihydroxy-5beta-cholanate + UDP-glucuronate → UDP + Deoxycholic acid-3glucuronide, CDA-3G  (endoplasmic reticulum)
   Genes: UGT2B7 or UGT2A1
   Evidence: PMID 23756265, 21995321 Closed in the default model.

188. MAR01840, EC 1.14.13.95
   H+ + lithocholate + NADPH + O2 → 3alpha,12alpha-dihydroxy-5beta-cholanate + H2O + NADP+  (endoplasmic reticulum)
   Genes: CYP8B1
   Evidence: PMID 11980911
   MetaNetX MNXR103708 Closed in the default model.

189. MAR01842, EC 6.2.1.-, 2.3.1.65
   AMP + H+ + PPi + taurolithocholate → ATP + lithocholate + taurine  (peroxisome)
   Genes: BAAT
   Evidence: PMID 11980911, 11980911 Closed in the default model.

190. MAR01846, EC 2.8.2.14
   glycolithocholate + PAPS → H+ + PAP + sulfoglycolithocholate  (cytosol)
   Genes: SULT2A1

191. MAR03908, EC 1.13.11.20
   cysteine + O2 → 3-sulfinoalanine + 2 H+  (cytosol)
   Genes: CDO1
   Evidence: PMID 7524679
   Rhea 20442, 20441; KEGG R00893; MetaNetX MNXR96993

192. MAR03910, EC 4.1.1.15, 4.1.1.29
   3-sulfinoalanine + 2 H+ → CO2 + hypotaurine  (cytosol)
   Genes: GAD1 or GAD2 or CSAD
   Evidence: PMID 1516767, 6128735, 6956856
   KEGG R02466; MetaNetX MNXR107527, MNXR94978 Closed in the default model.

193. MAR08063
   2 3-sulfinoalanine + 2 H+ + O2 → 2 L-cysteate  (cytosol)
   MetaNetX MNXR94979

194. MAR08065, EC 4.1.1.15, 4.1.1.29
   H+ + L-cysteate → CO2 + taurine  (cytosol)
   Genes: GAD1 or GAD2 or CSAD
   Rhea 25222, 25221; KEGG R01682; MetaNetX MNXR101032 Closed in the default model.

195. MAR04679, EC 1.13.11.19
   cysteamine + O2 → H+ + hypotaurine  (cytosol)
   Genes: ADO
   Evidence: PMID 17153586, 17581819, 3657558
   Rhea 14410, 14409; KEGG R02467; MetaNetX MNXR107528, MNXR96988 Closed in the default model.

196. MAR08064
   2 3-sulfinoalanine + 2 H+ + O2 → 2 L-cysteate  (mitochondria)

197. Cytochrome P450, Family 46, Subfamily A, Polypeptide 1
   cholesterol + H+ + NADPH + O2 → H2O + NADP+ + 24-hydroxycholesterol  (endoplasmic reticulum)
   Genes: CYP46A1
   MetaNetX MNXR102288 Closed in the default model.

198. Oxysterol 7-Alpha-Hydroxylase, EC 1.14.13.15
   H+ + NADPH + O2 + 24-hydroxycholesterol → H2O + NADP+ + cholest-5-ene-3beta,7alpha,24(S)-triol  (endoplasmic reticulum)
   Genes: CYP39A1
   MetaNetX MNXR102283 Closed in the default model.

199. Formation of 7-Ketolithocholate
   H+ + NADPH + O2 + Chenodeoxycholate → 2 H2O + NADP+ + 7-Ketolithocholate  (cytosol)
   Evidence: PMID 11344576, 6631218

200. Formation of Ursodeoxycholate
   H+ + NADPH + 7-Ketolithocholate → NADP+ + ursodeoxycholate  (cytosol)
   Evidence: PMID 11344576, 6631218

201. Formation of Ursodeoxycholyl Coa
   ATP + CoA + ursodeoxycholate → AMP + PPi + Ursodeoxycholyl Coenzyme A  (cytosol)
   Evidence: PMID 11344576, 6631218

202. Ursodeoxycholic acid sulfotransferase, EC 2.8.2.14
   PAPS + ursodeoxycholate → H+ + PAP + Ursodeoxycholic acid 3-sulfate  (cytosol)
   Genes: SULT2A1
   Evidence: PMID 16949895, 19131563, 25210150

203. MAR10128
   ATP + CoA + ursodeoxycholate → AMP + PPi + ursodeoxycholoyl-CoA  (cytosol) Closed in the default model.

204. MAR10129
   H2O + ursodeoxycholoyl-CoA → CoA + H+ + ursodeoxycholate  (cytosol) Closed in the default model.

205. 3-dehydro-chenodehydroxycholic acid formation, EC 1.14.13.97
   H+ + NADPH + O2 + Chenodeoxycholate → 2 H2O + NADP+ + 3-Dehydrochenodeoxychollyc acid; 7oxo-3alpha-hydroxy-5beta-cholan-24-oic acid  (cytosol)
   Genes: CYP3A4
   Evidence: PMID 15708356, 17263554 Closed in the default model.

206. UDP-Glucuronosyltransferase (UGT) (cholic acid), EC 2.4.1.17
   cholate + UDP-glucuronate → UDP + Cholic acid-24glucuronide, CA-24G  (endoplasmic reticulum)
   Genes: UGT2A1
   Evidence: PMID 10529008, 8244999, 21995321, 23756265 Closed in the default model.

207. UDP-Glucuronosyltransferase (UGT) cytosolic (chenodeoxycholic acid), EC 2.4.1.17
   UDP-glucuronate + Chenodeoxycholate → UDP + Chenodeoxycholic acid-24glucuronide, CDCA-24G  (cytosol)
   Genes: UGT2A3 or UGT2A1 or UGT1A3
   Evidence: PMID 17058234, 23756265, 25210150 Closed in the default model.

208. UDP-Glucuronosyltransferase (UGT) (chenodeoxycholic acid), EC 2.4.1.17
   UDP-glucuronate + Chenodeoxycholate → UDP + Chenodeoxycholic acid-24glucuronide, CDCA-24G  (endoplasmic reticulum)
   Genes: UGT2A3 or UGT2A1 or UGT1A3
   Evidence: PMID 17058234, 23756265, 25210150 Closed in the default model.

209. UDP-Glucuronosyltransferase (UGT) cytosolic (chenodeoxycholic acid), EC 2.4.1.17
   UDP-glucuronate + Chenodeoxycholate → UDP + Chenodeoxycholic acid-3glucuronide, CDCA-3G  (cytosol)
   Genes: UGT2A3 or UGT2B7 or UGT2A1
   Evidence: PMID 17058234, 23756265, 25210150, 16749861, 10529008 Closed in the default model.

210. UDP-Glucuronosyltransferase (UGT) ER (chenodeoxycholic acid), EC 2.4.1.17
   UDP-glucuronate + Chenodeoxycholate → UDP + Chenodeoxycholic acid-3glucuronide, CDCA-3G  (endoplasmic reticulum)
   Genes: UGT2A3 or UGT2B7 or UGT2A1
   Evidence: PMID 17058234, 23756265, 25210150, 16749861, 10529008 Closed in the default model.

211. Chenodeoxycholic acid 6alpha-hydroxylase, EC 1.14.13.97
   H+ + NADPH + O2 + Chenodeoxycholate → H2O + NADP+ + Hyocholic acid; gamma-Muricholate  (cytosol)
   Genes: CYP3A4
   Evidence: PMID 10216279, 17263554 Closed in the default model.

212. UDP-Glucuronosyltransferase (UGT) cytosolic (hyocholic acid), EC 2.4.1.17
   UDP-glucuronate + Hyocholic acid; gamma-Muricholate → UDP + Hyocholic acid-24glucuronide, HCA-24G  (cytosol)
   Genes: UGT2A3 or UGT2B7 or UGT2A1
   Evidence: PMID 10529008, 8244999, 21995321, 23756265 Closed in the default model.

213. UDP-Glucuronosyltransferase (UGT) cytosolic (hyocholic acid), EC 2.4.1.17
   UDP-glucuronate + Hyocholic acid; gamma-Muricholate → UDP + Hyocholic acid-6glucuronide, HCA-6G  (cytosol)
   Genes: UGT2B4 or UGT2B7
   Evidence: PMID 10529008, 8244999, 23756265 Closed in the default model.

214. UDP-Glucuronosyltransferase (UGT) (hyocholic acid), EC 2.4.1.17
   UDP-glucuronate + Hyocholic acid; gamma-Muricholate → UDP + Hyocholic acid-24glucuronide, HCA-24G  (endoplasmic reticulum)
   Genes: UGT2A3 or UGT2B7 or UGT2A1
   Evidence: PMID 10529008, 8244999, 21995321, 23756265 Closed in the default model.

215. UDP-Glucuronosyltransferase (UGT) ER (hyocholic acid), EC 2.4.1.17
   UDP-glucuronate + Hyocholic acid; gamma-Muricholate → UDP + Hyocholic acid-6glucuronide, HCA-6G  (endoplasmic reticulum)
   Genes: UGT2B4 or UGT2B7
   Evidence: PMID 10529008, 8244999, 23756265 Closed in the default model.

216. UDP-Glucuronosyltransferase (UGT) (hyodeoxycholic acid), EC 2.4.1.17
   UDP-glucuronate + hyodeoxycholate → H+ + UDP + Hyodeoxycholic acid-24glucuronide, HDCA-24G  (endoplasmic reticulum)
   Genes: UGT2A3 or UGT2A1 or UGT1A3
   Evidence: PMID 10529008, 8244999, 21995321, 23756265 Closed in the default model.

217. UDP-Glucuronosyltransferase (UGT) ER (hyodeoxycholic acid), EC 2.4.1.17
   UDP-glucuronate + hyodeoxycholate → H+ + UDP + Hyodeoxycholic acid-6glucuronide, HDCA-6G  (endoplasmic reticulum)
   Genes: UGT2A3 or UGT2B4 or UGT2B7 or UGT2A1
   Evidence: PMID 10529008, 8244999, 23756265 Closed in the default model.

218. UDP-Glucuronosyltransferase (UGT) ER (lithocholic acid), EC 2.4.1.17
   lithocholate + UDP-glucuronate → UDP + Lithocholic acid-24glucuronide, CDCA-24G  (endoplasmic reticulum)
   Genes: UGT2A3 or UGT2B7 or UGT2A1 or UGT1A3
   Evidence: PMID 17058234, 23756265, 25210150 Closed in the default model.

219. UDP-Glucuronosyltransferase (UGT) ER (lithocholic acid), EC 2.4.1.17
   lithocholate + UDP-glucuronate → UDP + Lithocholic acid-3glucuronide, CDCA-3G  (endoplasmic reticulum)
   Genes: UGT2A3 or UGT2B7 or UGT2A1
   Evidence: PMID 17058234, 23756265, 25210150, 16749861, 10529008, 21995321 Closed in the default model.

220. Taurodeoxycholic acid sulfotransferase, EC 2.8.2.14
   PAPS + taurodeoxycholate → H+ + PAP + Taurodeoxycholic acid 3-sulfate  (cytosol)
   Genes: SULT2A1
   Evidence: PMID 16949895, 19131563, 25210150 Closed in the default model.

221. MAR10080
   ATP + CoA + alpha-muricholic acid → AMP + PPi + alpha-muricholoyl-CoA  (cytosol)
   Evidence: PMID 17404808, 19498215 Closed in the default model.

222. MAR10092
   H2O + alpha-muricholoyl-CoA → CoA + H+ + alpha-muricholic acid  (cytosol)
   Evidence: PMID 12810727, 6884990 Closed in the default model.

223. MAR10094, EC 6.2.1.7
   ATP + CoA + beta-muricholic acid → AMP + PPi + beta-muricholoyl-CoA  (cytosol)
   Evidence: PMID 12810727, 6884990 Closed in the default model.

224. MAR10095
   H2O + beta-muricholoyl-CoA → CoA + H+ + beta-muricholic acid  (cytosol)
   Evidence: PMID 12810727, 6884990 Closed in the default model.

225. MAR10097, EC 6.2.1.7
   ATP + CoA + omega-muricholic acid → AMP + PPi + omega-muricholoyl-CoA  (cytosol)
   Evidence: PMID 12810727, 6884990 Closed in the default model.

226. MAR10098
   H2O + omega-muricholoyl-CoA → CoA + H+ + omega-muricholic acid  (cytosol)
   Evidence: PMID 12810727, 6884990 Closed in the default model.

227. MAR10105, EC 6.2.1.7
   ATP + CoA + hyocholic acid → AMP + PPi + hyocholoyl-CoA  (cytosol)
   Evidence: PMID 12810727, 6884990 Closed in the default model.

228. MAR10106
   H2O + hyocholoyl-CoA → CoA + H+ + hyocholic acid  (cytosol)
   Evidence: PMID 12810727, 6884990 Closed in the default model.

229. MAR10111, EC 6.2.1.7
   ATP + CoA + dehydrocholic acid → AMP + PPi + dehydrocholoyl-CoA  (cytosol)
   Evidence: PMID 12810727, 6884990 Closed in the default model.

230. MAR10112
   H2O + dehydrocholoyl-CoA → CoA + H+ + dehydrocholic acid  (cytosol)
   Evidence: PMID 12810727, 6884990 Closed in the default model.

Subsystem: Bile acid biosynthesis